# Nicotinate and nicotinamide metabolism - Paracoccus sp. AK26
KEGG pathway paak00760
Organism: Paracoccus sp. AK26 (Prokaryotes > Bacteria > Alphaproteobacteria > Paracoccus)
Genes are placed on KEGG's reference pathway by orthology. The organism may not use every step.
Class: Metabolism > Metabolism of cofactors and vitamins

[Reactions]
* Nicotinate D-ribonucleotide <=> Deamino-NAD+. ATP + Nicotinate D-ribonucleotide <=> Diphosphate + Deamino-NAD+ (R03005, EC 2.7.7.18). Catalysed by nicotinate-nucleotide adenylyltransferase: FIU66_08880.
* Deamino-NAD+ => NAD+. ATP + Deamino-NAD+ + Ammonia <=> AMP + Diphosphate + NAD+ (R00189, EC 6.3.1.5). Catalysed by NAD+ synthase: FIU66_01095.
* Succinate semialdehyde => Succinate. Succinate semialdehyde + NAD+ + H2O <=> Succinate + NADH + H+ (R00713, EC 1.2.1.16). Catalysed by succinate-semialdehyde dehydrogenase / glutarate-semialdehyde dehydrogenase: FIU66_12480, FIU66_03530.
* Succinate semialdehyde => Succinate. Succinate semialdehyde + NADP+ + H2O <=> Succinate + NADPH + H+ (R00714, EC 1.2.1.16, 1.2.1.79). Catalysed by succinate-semialdehyde dehydrogenase / glutarate-semialdehyde dehydrogenase: FIU66_12480, FIU66_03530.
* Nicotinate D-ribonucleotide <=> Nicotinate. Nicotinate D-ribonucleotide + Diphosphate + ADP + Orthophosphate <=> Nicotinate + 5-Phospho-alpha-D-ribose 1-diphosphate + ATP + H2O + H+ (R01724, EC 6.3.4.21). Catalysed by nicotinate phosphoribosyltransferase: pncB (FIU66_00655).
* Nicotinate D-ribonucleotide => Nicotinate D-ribonucleoside. Nicotinate D-ribonucleotide + H2O <=> Nicotinate D-ribonucleoside + Orthophosphate (R03346, EC 3.1.3.5). Catalysed by 5'/3'-nucleotidase: surE (FIU66_06835); 5'-nucleotidase / UDP-sugar diphosphatase: FIU66_05465.
* Nicotinate D-ribonucleoside <=> Nicotinate. Nicotinate D-ribonucleoside + Orthophosphate <=> Nicotinate + alpha-D-Ribose 1-phosphate + H+ (R02295, EC 2.4.2.1). Catalysed by purine-nucleoside phosphorylase: FIU66_11375.
* Deamino-NAD+ => Nicotinate D-ribonucleotide. Deamino-NAD+ + H2O <=> AMP + Nicotinate D-ribonucleotide (R03004, EC 3.6.1.22, 3.6.1.9). Catalysed by NAD+ diphosphatase: nudC (FIU66_11235); nucleoside triphosphate diphosphatase: mazG (FIU66_04305).
* Nicotinamide => Nicotinate. Nicotinamide + H2O <=> Nicotinate + Ammonia (R01268, EC 3.5.1.19). Catalysed by nicotinamidase/pyrazinamidase: pncA (FIU66_00660).
* NAD+ => Nicotinamide D-ribonucleotide. NAD+ + H2O <=> AMP + Nicotinamide D-ribonucleotide (R00103, EC 3.6.1.22, 3.6.1.9). Catalysed by NAD+ diphosphatase: nudC; nucleoside triphosphate diphosphatase: mazG.
* Nicotinamide D-ribonucleotide <=> NAD+. ATP + Nicotinamide D-ribonucleotide <=> Diphosphate + NAD+ (R00137, EC 2.7.7.18). Catalysed by nicotinate-nucleotide adenylyltransferase: FIU66_08880.
* NAD+ => NADP+. ATP + NAD+ <=> ADP + NADP+ (R00104, EC 2.7.1.23). Catalysed by NAD+ kinase: FIU66_07445.
* NAD+ => Nicotinamide. NAD+ + Histone N6-acetyl-L-lysine + H2O <=> Nicotinamide + Histone-L-lysine + O-Acetyl-ADP-ribose + H+ (R10633, EC 2.3.1.286). Catalysed by NAD-dependent protein deacetylase/lipoamidase: FIU66_10355.
* NAD+ => Nicotinamide. NAD+ + Protein N6-acetyl-L-lysine + H2O <=> Nicotinamide + Protein lysine + O-Acetyl-ADP-ribose + H+ (R10634, EC 2.3.1.286). Catalysed by NAD-dependent protein deacetylase/lipoamidase: FIU66_10355.
* NAD+ <=> NADP+. NADPH + NAD+ + H+ <=> NADP+ + NADH + H+ (R13176, EC 7.1.1.1). Catalysed by proton-translocating NAD(P)+ transhydrogenase subunit alpha: FIU66_06880; proton-translocating NAD(P)+ transhydrogenase subunit beta: FIU66_06885.
* Nicotinamide D-ribonucleotide => Nicotinate D-ribonucleotide. Nicotinamide D-ribonucleotide + H2O <=> Nicotinate D-ribonucleotide + Ammonia (R02322, EC 3.5.1.42). Catalysed by nicotinamide-nucleotide amidase: FIU66_09915.
* Nicotinamide D-ribonucleotide => Nicotinamide-beta-riboside. Nicotinamide D-ribonucleotide + H2O <=> Nicotinamide-beta-riboside + Orthophosphate (R02323, EC 3.1.3.5). Catalysed by 5'/3'-nucleotidase: surE; 5'-nucleotidase / UDP-sugar diphosphatase: FIU66_05465.
* Nicotinamide-beta-riboside <=> Nicotinamide. Nicotinamide-beta-riboside + Orthophosphate <=> Nicotinamide + alpha-D-Ribose 1-phosphate (R02294, EC 2.4.2.1). Catalysed by purine-nucleoside phosphorylase: FIU66_11375.
